molybdenum cofactor biosynthesis in Desulfosporosinus cupriresistens
Subsystem of 1633135.0 (lanl/friendlyNets), a genome-scale metabolic model of Desulfosporosinus cupriresistens. It holds 7 reactions and 10 genes.
The model file names no subsystems; reactions are grouped by the subsystem or pathway that their identifiers have in BiGG, VMH, KEGG or MetaCyc, so a group may be only a fragment of its pathway.

1. ATP phosphohydrolase (molybdate-importing) (rxn05619_c0), EC 3.6.3.29, 3.A.1.8.-
   Molybdate [extracellular space] + H2O [cytosol] + ATP [cytosol] → Molybdate [cytosol] + ADP [cytosol] + Phosphate [cytosol] + H+ [cytosol]
   Genes: WP_068966119.1

2. adenylyl-molybdopterin:molybdate molybdate transferase (AMP-forming) (rxn16583_c0), EC 2.10.1.1
   5'-O-{[({[(5aR,8R,9aR)-2-amino-4-oxo-6-sulfanyl-7-sulfido-3,5,5a,8,9a,10-hexahydro-4H-pyrano[3,2-g]pteridin-8-yl]methoxy}phosphinato)oxy]phosphinato}adenosine + H+ + Molybdate → Mo-molybdopterin + H2O + AMP  (cytosol)
   Genes: WP_242877663.1 or WP_083236702.1 or WP_068965153.1 or WP_068963317.1

3. rxn45425_c0, EC 4.1.99.22
   A(H2) + S-Adenosyl-L-methionine + GTP ⇌ 5'-Deoxyadenosine + an oxidized electron carrier + (8S)-3',8-cyclo-7,8-dihydroguanosine 5'-triphosphate + L-Methionine + H+  (cytosol)
   Genes: WP_068965096.1 or WP_068963311.1

4. rxn45996_c0, EC 4.6.1.17
   H2O + (8S)-3',8-cyclo-7,8-dihydroguanosine 5'-triphosphate ⇌ PPi + 8-amino-2,12,12-trihydroxy-4,4a,5a,6,9,10,11,11a,12,12a-decahydro-[1,3,2]dioxaphosphinino[4',5':5,6]pyrano[3,2-g]pteridine 2-oxide  (cytosol)
   Genes: WP_083236891.1

5. rxn41896_c0, EC 2.8.1.12
   8-amino-2,12,12-trihydroxy-4,4a,5a,6,9,10,11,11a,12,12a-decahydro-[1,3,2]dioxaphosphinino[4',5':5,6]pyrano[3,2-g]pteridine 2-oxide + 2 Thiocarboxylated-MPT-synthases + H2O ⇌ Molybdopterin + 2 C-terminal Gly-Gly residue + 4 H+  (cytosol)
   Genes: WP_068964704.1

6. thiocarboxylated molybdopterin synthase:cyclic pyranopterin monophosphate sulfurtransferase (rxn24830_c0), EC 2.8.1.12
   2 MPT-Synthases + Molybdopterin → H2O + 8-amino-2,12,12-trihydroxy-4,4a,5a,6,9,10,11,11a,12,12a-decahydro-[1,3,2]dioxaphosphinino[4',5':5,6]pyrano[3,2-g]pteridine 2-oxide + 2 Thiocarboxylated-MPT-synthases  (cytosol)
   Genes: WP_068964704.1

7. ATP:molybdopterin adenylyltransferase (rxn16574_c0), EC 2.7.7.75
   ATP + Molybdopterin ⇌ PPi + 5'-O-{[({[(5aR,8R,9aR)-2-amino-4-oxo-6-sulfanyl-7-sulfido-3,5,5a,8,9a,10-hexahydro-4H-pyrano[3,2-g]pteridin-8-yl]methoxy}phosphinato)oxy]phosphinato}adenosine  (cytosol)
   Genes: WP_068965094.1